Butanoate metabolism in Clostridium sp D5
Subsystem of AGORA2 Clostridium sp D5, a genome-scale metabolic model of Clostridium sp D5, version 2.01. It holds 3 reactions and 4 genes.

1. Acetyl-CoA:acetoacetyl-CoA transferase, reversible (ACACCTr), EC 2.8.3.8
   Acetoacetyl-CoA + Acetate ⇌ Acetoacetate + Acetyl-CoA  (cytosol)
   Genes: unknown gene and (HMPREF0240_RS07225 or HMPREF0240_RS11105 or HMPREF0240_RS10700)

2. Acetyl-CoA:butyrate-CoA transferase, reversible (BUTCTr), EC 2.8.3.8
   Acetate + Butanoyl-CoA ⇌ Acetyl-CoA + Butyrate  (cytosol)
   Genes: (HMPREF0240_RS10700 or HMPREF0240_RS07225 or HMPREF0240_RS11105) and unknown gene

3. Butyrate kinase, reversible (BUTKr), EC 2.7.2.7
   ATP + Butyrate ⇌ ADP + Butanoyl phosphate  (cytosol)
   Genes: HMPREF0240_RS03070

Genes: HMPREF0240_RS07225, HMPREF0240_RS11105, HMPREF0240_RS10700, HMPREF0240_RS03070